Cofactor and Prosthetic Group Biosynthesis in an organism or community that the file does not name
Subsystem of lane122s000602_bin.1.o (franciscozorrilla/soil_auxo), a genome-scale metabolic model of an organism or community that the file does not name. It holds 81 reactions and 51 genes.
The model file names no subsystems; reactions are grouped by the subsystem or pathway that their identifiers have in BiGG, VMH, KEGG or MetaCyc, so a group may be only a fragment of its pathway.

1. 4-amino-4-deoxychorismate synthase (ADCS), EC 2.6.1.85
   Chorismate + L-Glutamine → 4-amino-4-deoxychorismate + L-Glutamate  (cytosol)
   Genes: k141_112362_flag_1_multi_2_0000_len_1897_3 or k141_149935_flag_0_multi_4_9806_len_2612_1

2. 4-aminobenzoate synthase (ADCL), EC 4.1.3.38
   4-amino-4-deoxychorismate → 4-Aminobenzoate + H+ + Pyruvate  (cytosol)
   Genes: k141_419581_flag_0_multi_5_8344_len_3172_1

3. 1-deoxy-D-xylulose 5-phosphate synthase (DXPS), EC 2.2.1.7
   Glyceraldehyde 3-phosphate + H+ + Pyruvate → CO2 + 1-deoxy-D-xylulose 5-phosphate  (cytosol)

4. 1-deoxy-D-xylulose reductoisomerase (DXPRIi), EC 1.1.1.267
   1-deoxy-D-xylulose 5-phosphate + H+ + NADPH → 2-C-methyl-D-erythritol 4-phosphate + NADP+  (cytosol)

5. 2-C-methyl-D-erythritol 4-phosphate cytidylyltransferase (MEPCT), EC 2.7.7.60
   2-C-methyl-D-erythritol 4-phosphate + CTP + H+ → 4-(cytidine 5'-diphospho)-2-C-methyl-D-erythritol + Diphosphate  (cytosol)
   Genes: k141_344307_flag_0_multi_8_0000_len_10546_5

6. 4-(cytidine 5'-diphospho)-2-C-methyl-D-erythritol kinase (CDPMEK), EC 2.7.1.148
   4-(cytidine 5'-diphospho)-2-C-methyl-D-erythritol + ATP → 2-phospho-4-(cytidine 5'-diphospho)-2-C-methyl-D-erythritol + ADP + H+  (cytosol)

7. 2-C-methyl-D-erythritol 2,4-cyclodiphosphate synthase (MECDPS), EC 4.6.1.12
   2-phospho-4-(cytidine 5'-diphospho)-2-C-methyl-D-erythritol → 2-C-methyl-D-erythritol 2,4-cyclodiphosphate + CMP  (cytosol)

8. 2C-methyl-D-erythritol 2,4 cyclodiphosphate dehydratase (MECDPDH2)
   2-C-methyl-D-erythritol 2,4-cyclodiphosphate + NADH → 1-hydroxy-2-methyl-2-(E)-butenyl 4-diphosphate + H2O + NAD+  (cytosol)
   Genes: k141_256227_flag_1_multi_7_3354_len_45732_18

9. 1-hydroxy-2-methyl-2-(E)-butenyl 4-diphosphate reductase (dmpp) (DMPPS), EC 1.17.1.2
   1-hydroxy-2-methyl-2-(E)-butenyl 4-diphosphate + H+ + NADH → Dimethylallyl diphosphate + H2O + NAD+  (cytosol)
   Genes: k141_162265_flag_1_multi_6_0000_len_3207_3 or k141_348447_flag_1_multi_7_9046_len_28836_22 or k141_367604_flag_1_multi_7_0000_len_10528_7

10. Dimethylallyltranstransferase (DMATT), EC 2.5.1.1
   Dimethylallyl diphosphate + Isopentenyl diphosphate → Geranyl diphosphate + Diphosphate  (cytosol)
   Genes: k141_355277_flag_0_multi_7_1704_len_28140_7

11. Geranyltranstransferase (GRTT), EC 2.5.1.10
   Geranyl diphosphate + Isopentenyl diphosphate → Farnesyl diphosphate + Diphosphate  (cytosol)
   Genes: k141_355277_flag_0_multi_7_1704_len_28140_7

12. Octaprenyl pyrophosphate synthase (OCTDPS), EC 2.5.1.90
   Farnesyl diphosphate + 5 Isopentenyl diphosphate → All-trans-Octaprenyl diphosphate + 5 Diphosphate  (cytosol)
   Genes: k141_355277_flag_0_multi_7_1704_len_28140_7

13. Hydroxybenzoate octaprenyltransferase (HBZOPT), EC 2.5.1.39
   4-Hydroxybenzoate + All-trans-Octaprenyl diphosphate → 3-Octaprenyl-4-hydroxybenzoate + Diphosphate  (cytosol)

14. Octaprenyl-hydroxybenzoate decarboxylase (OPHBDC), EC 4.1.1.98
   3-Octaprenyl-4-hydroxybenzoate + H+ → 2-Octaprenylphenol + CO2  (cytosol)

15. 2-Octaprenylphenol hydroxylase (OPHHX)
   2-Octaprenylphenol + 0.5 O2 → 2-Octaprenyl-6-hydroxyphenol  (cytosol)

16. Undecaprenyl diphosphate synthase (UDCPDPS), EC 2.5.1.31
   Farnesyl diphosphate + 8 Isopentenyl diphosphate + H+ → 8 Diphosphate + Undecaprenyl diphosphate  (cytosol)

17. 1-hydroxy-2-methyl-2-(E)-butenyl 4-diphosphate reductase (ipdp) (IPDPS), EC 1.17.1.2
   1-hydroxy-2-methyl-2-(E)-butenyl 4-diphosphate + H+ + NADH → H2O + Isopentenyl diphosphate + NAD+  (cytosol)
   Genes: k141_162265_flag_1_multi_6_0000_len_3207_3 or k141_348447_flag_1_multi_7_9046_len_28836_22 or k141_367604_flag_1_multi_7_0000_len_10528_7

18. Pyridoxine 5'-phosphate synthase (PDX5PS)
   1-deoxy-D-xylulose 5-phosphate + NAD+ + O-Phospho-4-hydroxy-L-threonine → CO2 + 2 H2O + H+ + NADH + Pyridoxine 5'-phosphate + Phosphate  (cytosol)
   Genes: k141_377803_flag_0_multi_6_6412_len_21644_15

19. Pyridoxine 5'-phosphate oxidase (PDX5POi), EC 1.4.3.5
   O2 + Pyridoxine 5'-phosphate → Hydrogen peroxide + Pyridoxal 5'-phosphate  (cytosol)
   Genes: k141_494512_flag_1_multi_8_1908_len_20873_5

20. D-alanine transaminase (ALATA_D2)
   D-Alanine + Pyridoxal 5'-phosphate → Pyridoxamine 5'-phosphate + Pyruvate  (cytosol)
   Genes: k141_186660_flag_0_multi_6_9575_len_4381_4

21. Pyridoxamine 5'-phosphate oxidase (PYAM5PO), EC 1.4.3.5
   H2O + O2 + Pyridoxamine 5'-phosphate → Hydrogen peroxide + Ammonium + Pyridoxal 5'-phosphate  (cytosol)
   Genes: k141_494512_flag_1_multi_8_1908_len_20873_5

22. Alanine transaminase (ALATA_L2)
   L-Alanine + Pyridoxal 5'-phosphate → Pyridoxamine 5'-phosphate + Pyruvate  (cytosol)
   Genes: k141_186660_flag_0_multi_6_9575_len_4381_4

23. Pyridoxal 5-phosphate synthase (PYDXS), EC 4.3.3.6
   Glyceraldehyde 3-phosphate + L-Glutamine + D-Ribulose 5-phosphate ⇌ L-Glutamate + 3 H2O + H+ + Phosphate + Pyridoxal 5'-phosphate  (cytosol)

24. O-Phospho-4-hydroxy-L-threonine:2-oxoglutarate aminotransferase (OHPBAT), EC 2.6.1.52
   L-Glutamate + 2-Oxo-3-hydroxy-4-phosphobutanoate ⇌ 2-Oxoglutarate + O-Phospho-4-hydroxy-L-threonine  (cytosol)

25. Dihydrofolate synthase (DHFS), EC 6.3.2.12, 6.3.2.17
   ATP + Dihydropteroate + L-Glutamate → ADP + 7,8-Dihydrofolate + H+ + Phosphate  (cytosol)

26. Dihydrofolate reductase (DHFR), EC 1.5.1.3
   7,8-Dihydrofolate + H+ + NADPH ⇌ NADP+ + 5,6,7,8-Tetrahydrofolate  (cytosol)
   Genes: k141_391663_flag_1_multi_6_0000_len_2286_1

27. Thiazole phosphate synthesis (THZPSN)
   ATP + L-Cysteine + 1-deoxy-D-xylulose 5-phosphate + L-Tyrosine → 4-Hydroxy-benzyl alcohol + 4-Methyl-5-(2-phosphoethyl)-thiazole + L-Alanine + AMP + CO2 + H2O + H+ + Diphosphate  (cytosol)
   Genes: k141_120872_flag_0_multi_7_1894_len_13414_15 or k141_596263_flag_1_multi_8_2328_len_19857_14 or (k141_120872_flag_0_multi_7_1894_len_13414_15 and k141_153210_flag_1_multi_9_0000_len_16346_12)

28. Thiamine-phosphate diphosphorylase (TMPPP), EC 2.5.1.3
   2-Methyl-4-amino-5-hydroxymethylpyrimidine diphosphate + 4-Methyl-5-(2-phosphoethyl)-thiazole + H+ → Diphosphate + Thiamin monophosphate  (cytosol)
   Genes: k141_596263_flag_1_multi_8_2328_len_19857_12

29. Thiamine-phosphate kinase (TMPK), EC 2.7.4.16
   ATP + Thiamin monophosphate → ADP + Thiamine diphosphate  (cytosol)
   Genes: k141_120872_flag_0_multi_7_1894_len_13414_15

30. Acidphosphatase (THMDP), EC 3.1.3.2
   2 H2O + Thiamine diphosphate → H+ + 2 Phosphate + Thiamin  (cytosol)

31. Thiamine kinase (TMK), EC 2.7.1.89
   ATP + Thiamin → ADP + H+ + Thiamin monophosphate  (cytosol)
   Genes: k141_333504_flag_0_multi_8_9836_len_4050_4

32. S-adenosylmethione:2-demthylmenaquinole methyltransferase (menaquinone 8) (AMMQLT8), EC 2.1.1.163
   2-Demethylmenaquinol 8 + S-Adenosyl-L-methionine → S-Adenosyl-L-homocysteine + H+ + Menaquinol 8  (cytosol)
   Genes: k141_109754_flag_0_multi_3_8785_len_5674_2 or k141_670842_flag_0_multi_7_7774_len_7310_3

33. Aspartate 1-decarboxylase (ASP1DC), EC 4.1.1.11, 4.1.1.15
   L-Aspartate + H+ → Beta-Alanine + CO2  (cytosol)
   Genes: k141_153867_flag_0_multi_6_3510_len_20943_16 or k141_306945_flag_0_multi_7_9598_len_12464_7

34. Pantothenate synthase (PANTS), EC 6.3.2.1
   Beta-Alanine + ATP + (R)-Pantoate → AMP + H+ + (R)-Pantothenate + Diphosphate  (cytosol)

35. Pantothenate kinase (PNTK), EC 2.7.1.33
   ATP + (R)-Pantothenate → D-4'-Phosphopantothenate + ADP + H+  (cytosol)
   Genes: k141_475045_flag_1_multi_7_0000_len_3561_4

36. Phosphopantothenate-cysteine ligase (PPNCL2), EC 6.3.2.5
   D-4'-Phosphopantothenate + CTP + L-Cysteine → N-((R)-4-Phosphopantothenoyl)-L-cysteine + CMP + H+ + Diphosphate  (cytosol)
   Genes: k141_728989_flag_0_multi_5_8266_len_2920_3

37. Phosphopantothenoylcysteine decarboxylase (PPCDC), EC 4.1.1.36
   N-((R)-4-Phosphopantothenoyl)-L-cysteine + H+ → CO2 + Pantetheine 4'-phosphate  (cytosol)
   Genes: k141_728989_flag_0_multi_5_8266_len_2920_3

38. Pantetheine-phosphate adenylyltransferase (PTPATi), EC 2.7.7.3
   ATP + H+ + Pantetheine 4'-phosphate → Dephospho-CoA + Diphosphate  (cytosol)
   Genes: k141_698633_flag_1_multi_9_0044_len_7466_6

39. 3,4-Dihydroxy-2-butanone-4-phosphate synthase (DB4PS), EC 4.1.99.12
   D-Ribulose 5-phosphate → 3,4-dihydroxy-2-butanone 4-phosphate + Formate  (cytosol)
   Genes: k141_256758_flag_1_multi_7_6302_len_17254_15

40. Riboflavin synthase (RBFSa), EC 2.5.1.78, 2.5.1.9
   4-(1-D-Ribitylamino)-5-aminouracil + 3,4-dihydroxy-2-butanone 4-phosphate → 6,7-Dimethyl-8-(1-D-ribityl)lumazine + 2 H2O + Phosphate  (cytosol)

41. Riboflavin synthase (RBFSb), EC 2.5.1.9
   2 6,7-Dimethyl-8-(1-D-ribityl)lumazine → 4-(1-D-Ribitylamino)-5-aminouracil + Riboflavin C17H20N4O6  (cytosol)

42. Riboflavin kinase (RBFK), EC 2.7.1.26
   ATP + Riboflavin C17H20N4O6 → ADP + FMN C17H19N4O9P + H+  (cytosol)

43. FMN adenylyltransferase (FMNAT), EC 2.7.7.2
   ATP + FMN C17H19N4O9P + H+ → FAD + Diphosphate  (cytosol)

44. FMN reductase (FMNRx), EC 1.5.1.-, 1.5.1.36, 1.5.1.39, 1.5.1.41, 1.5.1.42
   FMN C17H19N4O9P + H+ + NADH → Reduced FMN + NAD+  (cytosol)
   Genes: k141_181402_flag_0_multi_7_0000_len_5448_6 or k141_511003_flag_0_multi_7_0416_len_19314_13

45. FMN reductase (FMNRx2), EC 1.5.1.-, 1.5.1.38, 1.5.1.39
   FMN C17H19N4O9P + H+ + NADPH → Reduced FMN + NADP+  (cytosol)
   Genes: k141_181402_flag_0_multi_7_0000_len_5448_6 or k141_511003_flag_0_multi_7_0416_len_19314_13

46. 2-dehydropantoate 2-reductase (DPR), EC 1.1.1.169
   2-Dehydropantoate + H+ + NADPH → NADP+ + (R)-Pantoate  (cytosol)
   Genes: k141_576975_flag_0_multi_6_9919_len_9042_1

47. Erythrose 4-phosphate dehydrogenase (E4PD), EC 1.2.1.72
   D-Erythrose 4-phosphate + H2O + NAD+ ⇌ 4-Phospho-D-erythronate + 2 H+ + NADH  (cytosol)
   Genes: k141_277583_flag_0_multi_10_0000_len_2044_3

48. Erythronate 4-phosphate (4per) dehydrogenase (PERD), EC 1.1.1.290
   4-Phospho-D-erythronate + NAD+ ⇌ H+ + NADH + 2-Oxo-3-hydroxy-4-phosphobutanoate  (cytosol)
   Genes: k141_772885_flag_0_multi_5_9638_len_15874_8

49. Glutamate-1-semialdehyde aminotransferase (G1SAT), EC 5.4.3.8
   L-Glutamate 1-semialdehyde ⇌ 5-Amino-4-oxopentanoate  (cytosol)
   Genes: k141_280233_flag_1_multi_8_0000_len_2753_3 or k141_283754_flag_1_multi_8_4527_len_10596_9

50. GDP diphosphokinase (GDPDPK), EC 2.7.6.5
   ATP + GDP → AMP + H+ + Guanosine 3',5'-bis(diphosphate)  (cytosol)

51. Guanosine-3',5'-bis(diphosphate) 3'-diphosphatase (PPGPPDP), EC 3.1.7.2
   H2O + Guanosine 3',5'-bis(diphosphate) → GDP + Diphosphate  (cytosol)
   Genes: k141_498278_flag_1_multi_6_8871_len_31696_11

52. GTP cyclohydrolase II (25drapp) (GTPCII2), EC 3.5.4.25
   GTP + 3 H2O → 2,5-Diamino-6-(ribosylamino)-4-(3H)-pyrimidinone 5'-phosphate + Formate + 2 H+ + Diphosphate  (cytosol)
   Genes: k141_256758_flag_1_multi_7_6302_len_17254_15

53. Diaminohydroxyphosphoribosylaminopryrimidine deaminase (25drapp) (DHPPDA2), EC 3.5.4.26
   2,5-Diamino-6-(ribosylamino)-4-(3H)-pyrimidinone 5'-phosphate + H2O + H+ → 5-Amino-6-(5'-phosphoribosylamino)uracil + Ammonium  (cytosol)
   Genes: k141_457408_flag_1_multi_4_0000_len_2993_2

54. 5-amino-6-(5-phosphoribosylamino)uracil reductase (APRAUR), EC 1.1.1.193
   5-Amino-6-(5'-phosphoribosylamino)uracil + H+ + NADPH → 5-Amino-6-(5'-phosphoribitylamino)uracil + NADP+  (cytosol)
   Genes: k141_457408_flag_1_multi_4_0000_len_2993_2

55. Pyrimidine phosphatase (PMDPHT), EC 3.1.3.-, 3.1.3.104
   5-Amino-6-(5'-phosphoribitylamino)uracil + H2O → 4-(1-D-Ribitylamino)-5-aminouracil + Phosphate  (cytosol)

56. GTP diphosphokinase (GTPDPK), EC 2.7.6.5
   ATP + GTP → AMP + Guanosine 3'-diphosphate 5'-triphosphate + H+  (cytosol)
   Genes: k141_10935_flag_1_multi_7_0000_len_1838_1

57. Guanosine 3'-diphosphate 5'-triphosphate 3'-diphosphatase (GDPTPDP), EC 3.1.7.2
   Guanosine 3'-diphosphate 5'-triphosphate + H2O → GTP + Diphosphate  (cytosol)
   Genes: k141_498278_flag_1_multi_6_8871_len_31696_11

58. Hydroxyethylthiazole kinase (HETZK), EC 2.7.1.50
   4-Methyl-5-(2-hydroxyethyl)-thiazole + ATP → 4-Methyl-5-(2-phosphoethyl)-thiazole + ADP + H+  (cytosol)

59. Hydroxymethylpyrimidine kinase (ATP) (HMPK1), EC 2.7.1.49
   4-Amino-5-hydroxymethyl-2-methylpyrimidine + ATP → 4-Amino-2-methyl-5-phosphomethylpyrimidine + ADP + H+  (cytosol)
   Genes: k141_596263_flag_1_multi_8_2328_len_19857_12

60. Phosphomethylpyrimidine kinase (PMPK), EC 2.7.4.7
   4-Amino-2-methyl-5-phosphomethylpyrimidine + ATP → 2-Methyl-4-amino-5-hydroxymethylpyrimidine diphosphate + ADP  (cytosol)
   Genes: k141_596263_flag_1_multi_8_2328_len_19857_12

61. Isochorismate synthase (ICHORS), EC 5.4.4.2
   Chorismate ⇌ Isochorismate  (cytosol)
   Genes: k141_536797_flag_1_multi_5_2555_len_12699_1

62. Isochorismatase (ICHORT), EC 3.3.2.1
   H2O + Isochorismate → 2,3-Dihydro-2,3-dihydroxybenzoate + Pyruvate  (cytosol)

63. 2,3-dihydro-2,3-dihydroxybenzoate dehydrogenase (DHBD), EC 1.3.1.28
   2,3-Dihydro-2,3-dihydroxybenzoate + NAD+ ⇌ 2,3-Dihydroxybenzoate + H+ + NADH  (cytosol)
   Genes: k141_494750_flag_1_multi_7_8181_len_4275_2 or k141_512712_flag_0_multi_6_8078_len_4339_2 or k141_793718_flag_0_multi_6_9636_len_5138_3

64. 2,3-dihydroxybenzoate adenylate synthase (DHBS), EC 2.7.7.58
   2,3-Dihydroxybenzoate + ATP + H+ → (2,3-Dihydroxybenzoyl)adenylate + Diphosphate  (cytosol)
   Genes: k141_116255_flag_0_multi_7_9605_len_21552_10

65. Enterochelin synthase (ENTCS)
   3 (2,3-Dihydroxybenzoyl)adenylate + 3 L-seryl-AMP → 6 AMP + Enterochelin + 10 H+  (cytosol)

66. NAD diphosphatase (NADDP), EC 3.6.1.22, 3.6.1.9
   H2O + NAD+ → AMP + 2 H+ + NMN  (cytosol)
   Genes: k141_596039_flag_0_multi_7_2437_len_8874_6 or k141_656446_flag_0_multi_8_1157_len_11414_5

67. Nicotinamide-nucleotide amidase (NMNDA), EC 3.5.1.42
   H2O + NMN → Ammonium + Nicotinate D-ribonucleotide  (cytosol)

68. NAD kinase (NADK), EC 2.7.1.23
   ATP + NAD+ → ADP + H+ + NADP+  (cytosol)
   Genes: k141_457688_flag_0_multi_7_3837_len_22575_9

69. NAD synthase (nh3) (NADS1), EC 6.3.1.5, 6.3.5.1
   ATP + Deamino-NAD+ + Ammonium → AMP + H+ + NAD+ + Diphosphate  (cytosol)
   Genes: k141_647461_flag_0_multi_4_6967_len_5802_2

70. Nmn hydrolysis (NMNR), EC 3.1.3.-, 3.1.3.5
   H2O + NMN → Phosphate + N Ribosylnicotinamide  (extracellular space)
   Genes: k141_717546_flag_0_multi_8_9994_len_13664_9

71. (L-seryl)adenylate synthase (SERASr)
   ATP + H+ + L-Serine ⇌ Diphosphate + L-seryl-AMP  (cytosol)
   Genes: k141_575080_flag_0_multi_4_9743_len_7605_6

72. O-succinylbenzoate-CoA synthase (SUCBZS), EC 4.2.1.113
   2-Succinyl-6-hydroxy-2,4-cyclohexadiene-1-carboxylate → H2O + O-Succinylbenzoate  (cytosol)

73. O-succinylbenzoate-CoA ligase (SUCBZL), EC 6.2.1.26
   ATP + CoA + O-Succinylbenzoate → AMP + Diphosphate + O-Succinylbenzoyl-CoA  (cytosol)
   Genes: k141_626389_flag_1_multi_7_0000_len_6233_3

74. GTP cyclohydrolase I (GTPCI), EC 3.5.4.16
   GTP + H2O → 2-Amino-4-hydroxy-6-(erythro-1,2,3-trihydroxypropyl)dihydropteridine triphosphate + Formate + H+  (cytosol)

75. Quinolinate synthase (QULNS), EC 2.5.1.72
   Dihydroxyacetone phosphate + Iminoaspartate → 2 H2O + Phosphate + Quinolinate  (cytosol)

76. Nicotinate-nucleotide diphosphorylase (carboxylating) (NNDPR), EC 2.4.2.19
   2 H+ + 5-Phospho-alpha-D-ribose 1-diphosphate + Quinolinate → CO2 + Nicotinate D-ribonucleotide + Diphosphate  (cytosol)

77. Formaldehyde dehydrogenase (FALDH2), EC 1.1.1.284
   Hydroxymethylglutathione + NAD+ ⇌ S-Formylglutathione + H+ + NADH  (cytosol)
   Genes: k141_501169_flag_0_multi_5_0036_len_9093_4 or k141_585619_flag_0_multi_8_7986_len_25444_10

78. S-Formylglutathione hydralase (SFGTHi), EC 3.1.2.12
   S-Formylglutathione + H2O → Formate + Reduced glutathione + H+  (cytosol)

79. Formaldehyde glutathione ligase (spontaneous) (FALGTHLs), EC 4.4.1.22
   Formaldehyde + Reduced glutathione ⇌ Hydroxymethylglutathione  (cytosol)
   Genes: none (spontaneous)

80. Iron-sulfur cluster damage (peroxide, spontaneous) (FESD1s)
   2 [4Fe-4S] iron-sulfur cluster + Hydrogen peroxide + 2 H+ → 2 [3Fe-4S] damaged iron-sulfur cluster + 2 Iron (Fe3+) + 2 H2O  (cytosol)
   Genes: none (spontaneous)

81. Iron-sulfur cluster repair (FESR)
   [3Fe-4S] damaged iron-sulfur cluster + Fe2+ → [4Fe-4S] iron-sulfur cluster  (cytosol)
   Genes: k141_717938_flag_0_multi_8_9029_len_11840_12